Reactions with no subsystem in an organism or community that the file does not name (part 4 of 13)
Subsystem of diel_rice_poolman_model (LucianaMartins26/DielModels), a genome-scale metabolic model of an organism or community that the file does not name. It holds 3470 reactions.

802. DIPHTHINE-SYNTHASE-RXN (reac_371_Day)
   2-3-CARBOXY-3-AMINOPROPYL-L-HISTIDINE Day + S-ADENOSYLMETHIONINE Day ⇌ ADENOSYL-HOMO-CYS Day + 2-3-CARBOXY-3-METHYLAMMONIOPROPYL-L- Day  (defaultCompartment Day)

803. METHIONINE-S-METHYLTRANSFERASE-RXN (reac_621_Day)
   MET Day + S-ADENOSYLMETHIONINE Day ⇌ CPD-397 Day + ADENOSYL-HOMO-CYS Day  (defaultCompartment Day)

804. QUERCETIN-3-O-METHYLTRANSFERASE-RXN (reac_747_Day)
   35734-PENTAHYDROXYFLAVONE Day + S-ADENOSYLMETHIONINE Day ⇌ 3457-TETRAHYDROXY-3-METHOXYFLAVONE Day + ADENOSYL-HOMO-CYS Day  (defaultCompartment Day)

805. R322-RXN (reac_769_Day)
   CPD-662 Day + S-ADENOSYLMETHIONINE Day + WATER Day ⇌ CPD-675 Day + ADENOSYL-HOMO-CYS Day + ACET Day  (defaultCompartment Day)

806. R8-RXN (reac_788_Day)
   CPD-19 Day + ACETYL-COA Day ⇌ CPD-20 Day + ACET Day  (defaultCompartment Day)

807. RXN-1408 (reac_838_Day)
   INDOLE Day + ACET Day ⇌ INDOLE_ACETATE_AUXIN Day  (defaultCompartment Day)

808. RXN-2944 (reac_888_Day)
   L-ALPHA-ALANINE Day + INDOLE_ACETATE_AUXIN Day ⇌ WATER Day + INDOLE-3-ACETYL-ALA Day  (defaultCompartment Day)

809. 3.5.2.17-RXN (reac_147_Day)
   WATER Day + 5-HYDROXYISOURATE Day ⇌ CPD-5821 Day  (defaultCompartment Day)

810. RXN-6201 (reac_1078_Day)
   CPD-5821 Day ⇌ CARBON-DIOXIDE Day + ALLANTOIN Day  (defaultCompartment Day)

811. ALLANTOINASE-RXN (reac_230_Day)
   WATER Day + ALLANTOIN Day ⇌ ALLANTOATE Day  (defaultCompartment Day)

812. RXN-7610 (reac_1147_Day)
   OXYGEN-MOLECULE Day + URATE Day ⇌ HYDROGEN-PEROXIDE Day + CARBON-DIOXIDE Day + ALLANTOIN Day  (defaultCompartment Day)

813. L-ASCORBATE-PEROXIDASE-RXN (reac_579_Day)
   HYDROGEN-PEROXIDE Day + ASCORBATE Day ⇌ 2 WATER Day + L-DEHYDRO-ASCORBATE Day  (defaultCompartment Day)

814. 6PGLUCONOLACT-RXN (reac_179_Day)
   WATER Day + D-6-P-GLUCONO-DELTA-LACTONE Day ⇌ CPD-2961 Day  (defaultCompartment Day)

815. GLUCONOKIN-RXN (reac_447_Day)
   ATP Day + GLUCONATE Day ⇌ CPD-2961 Day + ADP Day  (defaultCompartment Day)

816. ACONITATEHYDR-RXN (reac_195_Day)
   WATER Day + CIS-ACONITATE Day ⇌ threo-d(s)-iso-citrate Day  (defaultCompartment Day)

817. RXN-7712-(NAD) (reac_1184_Day)
   CARBON-DIOXIDE Day + NADH Day + 2-KETOGLUTARATE Day ⇌ threo-d(s)-iso-citrate Day + NAD Day  (defaultCompartment Day)

818. RXN-5041 (reac_996_Day)
   2,3-dihydrodipicolinate Day + NAD Day ⇌ NADH Day + PROTON Day + CPD-4841 Day  (defaultCompartment Day)

819. RXN-5424 (reac_1035_Day)
   NADH Day + 3-INDOLYLGLYCOLALDEHYDE Day + PROTON Day ⇌ NAD Day + INDOLE-3-GLYCOL Day  (defaultCompartment Day)

820. RXN-5444 (reac_1038_Day)
   3-INDOLEGLYOXAL Day + NADH Day + PROTON Day ⇌ INDOLE-3-KETOL Day + NAD Day  (defaultCompartment Day)

821. RXN-5581-(NAD) (reac_1052_Day)
   NAD Day + INDOLE_ACETALDEHYDE Day + WATER Day ⇌ NADH Day + INDOLE_ACETATE_AUXIN Day + PROTON Day  (defaultCompartment Day)

822. RXN-2945 (reac_889_Day)
   LEU Day + INDOLE_ACETATE_AUXIN Day ⇌ WATER Day + INDOLE-3-ACETYL-LEU Day  (defaultCompartment Day)

823. ADPREDUCT-RXN (reac_213_Day)
   WATER Day + DADP Day + Ox-Thioredoxin Day ⇌ Red-Thioredoxin Day + ADP Day  (defaultCompartment Day)

824. GDPREDUCT-RXN (reac_434_Day)
   WATER Day + DGDP Day + Ox-Thioredoxin Day ⇌ GDP Day + Red-Thioredoxin Day  (defaultCompartment Day)

825. THIOREDOXIN-REDUCT-NADPH-RXN (reac_1597_Day)
   NADPH Day + Ox-Thioredoxin Day ⇌ NADP Day + Red-Thioredoxin Day  (defaultCompartment Day)

826. RXN-1106 (reac_813_Day)
   NADPH Day + FERULOYL-COA Day ⇌ CO-A Day + NADP Day + CONIFERYL-ALDEHYDE Day  (defaultCompartment Day)

827. RXN-1121 (reac_814_Day)
   FERULIC-ACID Day + NADPH Day + OXYGEN-MOLECULE Day ⇌ WATER Day + NADP Day + 5-HYDROXY-FERULIC-ACID Day  (defaultCompartment Day)

828. RXN-1125 (reac_816_Day)
   NADPH Day + SINAPALDEHYDE Day ⇌ NADP Day + SINAPYL-ALCOHOL Day  (defaultCompartment Day)

829. RXN-1142 (reac_820_Day)
   CONIFERYL-ALDEHYDE Day + NADPH Day + OXYGEN-MOLECULE Day ⇌ WATER Day + 5-HYDROXY-CONIFERALDEHYDE Day + NADP Day  (defaultCompartment Day)

830. RXN-1402 (reac_832_Day)
   NADPH Day + TRP Day + OXYGEN-MOLECULE Day ⇌ WATER Day + INDOLE-3-ACETALDOXIME Day + CARBON-DIOXIDE Day + NADP Day  (defaultCompartment Day)

831. RXN-1405 (reac_835_Day)
   TRYPTAMINE Day + NADPH Day + OXYGEN-MOLECULE Day ⇌ WATER Day + N-HYDROXYL-TRYPTAMINE Day + NADP Day  (defaultCompartment Day)

832. RXN-1481 (reac_840_Day)
   NADPH Day + LEUCOPELARGONIDIN-CMPD Day ⇌ WATER Day + CPD-1962 Day + NADP Day  (defaultCompartment Day)

833. RXN-1484 (reac_841_Day)
   NADPH Day + CPD-590 Day ⇌ WATER Day + NADP Day + CPD-1961 Day  (defaultCompartment Day)

834. RXN-1541 (reac_842_Day)
   NADPH Day + NARINGENIN-CMPD Day + OXYGEN-MOLECULE Day ⇌ WATER Day + CPD-3161 Day + NADP Day  (defaultCompartment Day)

835. RXN-2003 (reac_859_Day)
   NADP Day + HYDROXYCINNAMOYL-COA Day ⇌ NADPH Day + OXOCINNAMOYL-COA Day  (defaultCompartment Day)

836. RXN-2121 (reac_865_Day)
   18-HYDROXYOLEATE Day + NADP Day ⇌ NADPH Day + 18-OXOOLEATE Day  (defaultCompartment Day)

837. RXN-2122 (reac_866_Day)
   WATER Day + 18-OXOOLEATE Day + NADP Day ⇌ NADPH Day + OCTADEC-9-ENE-118-DIOIC-ACID Day  (defaultCompartment Day)

838. RXN-2581 (reac_878_Day)
   NADPH Day + CPD-412 Day + OXYGEN-MOLECULE Day ⇌ WATER Day + CAFFEOYLSHIKIMATE Day + NADP Day  (defaultCompartment Day)

839. RXN-2621 (reac_882_Day)
   CO-A Day + CAFFEOYLSHIKIMATE Day ⇌ CAFFEOYL-COA Day + SHIKIMATE Day  (defaultCompartment Day)

840. RXN-7968-(NAD) (reac_1225_Day)
   SHIKIMATE Day + NAD Day ⇌ 3-DEHYDRO-SHIKIMATE Day + NADH Day + PROTON Day  (defaultCompartment Day)

841. RXN-5603-(NAD) (reac_1054_Day)
   CPD-341 Day + NAD Day ⇌ INDOLE_ACETALDEHYDE Day + NADH Day  (defaultCompartment Day)

842. RXN-5422 (reac_1033_Day)
   INDOLE_ACETALDEHYDE Day + 0.5 OXYGEN-MOLECULE Day ⇌ 3-INDOLYLGLYCOLALDEHYDE Day  (defaultCompartment Day)

843. RXN-5403 (reac_1031_Day)
   3-INDOLYLGLYCOLALDEHYDE Day ⇌ 3-INDOLEGLYOXAL Day  (defaultCompartment Day)

844. RXN-5581-(NADP) (reac_1053_Day)
   WATER Day + INDOLE_ACETALDEHYDE Day + NADP Day ⇌ INDOLE_ACETATE_AUXIN Day + PROTON Day + NADPH Day  (defaultCompartment Day)

845. RXN-2946 (reac_890_Day)
   L-ASPARTATE Day + INDOLE_ACETATE_AUXIN Day ⇌ WATER Day + INDOLE-3-ACETYL-ASP Day  (defaultCompartment Day)

846. ARGININE-2-MONOOXYGENASE-RXN (reac_250_Day)
   OXYGEN-MOLECULE Day + ARG Day ⇌ WATER Day + 4-GUANIDO-BUTYRAMIDE Day + CARBON-DIOXIDE Day  (defaultCompartment Day)

847. BIS(5'-ADENOSYL)-TRIPHOSPHATASE-RXN (reac_278_Day)
   WATER Day + ADENOSINE5TRIPHOSPHO5ADENOSINE Day ⇌ AMP Day + ADP Day  (defaultCompartment Day)

848. CARBODEHYDRAT-RXN (reac_287_Day)
   H2CO3 Day ⇌ WATER Day + CARBON-DIOXIDE Day  (defaultCompartment Day)

849. CHLOROPHYLLASE-RXN (reac_298_Day)
   WATER Day + CHLOROPHYLL Day ⇌ PHYTOL Day + CHLOROPHYLLIDE Day  (defaultCompartment Day)

850. RXN-7738 (reac_1187_Day)
   WATER Day + CHLOROPHYLL-A Day ⇌ PHYTOL Day + CHLOROPHYLLIDE-A Day  (defaultCompartment Day)

851. RXN-8357 (reac_1300_Day)
   WATER Day + CPD-8155 Day ⇌ CPD-7061 Day + PHYTOL Day  (defaultCompartment Day)

852. RXN-7740 (reac_1189_Day)
   CPD-7061 Day + NADPH Day + 2 OXYGEN-MOLECULE Day ⇌ CPD-7063 Day + 2 WATER Day + NADP Day  (defaultCompartment Day)

853. RXN-2583 (reac_879_Day)
   NADPH Day + OXYGEN-MOLECULE Day + 4-COUMAROYLQUINATE Day ⇌ WATER Day + CAFFEOYLQUINATE Day + NADP Day  (defaultCompartment Day)

854. RXN-2622 (reac_883_Day)
   CO-A Day + CAFFEOYLQUINATE Day ⇌ CAFFEOYL-COA Day + QUINATE Day  (defaultCompartment Day)

855. RXN-2601 (reac_880_Day)
   QUINATE Day + COUMARYL-COA Day ⇌ CO-A Day + 4-COUMAROYLQUINATE Day  (defaultCompartment Day)

856. METHYLACETOACETYLCOATHIOL-RXN (reac_622_Day)
   CO-A Day + 2-METHYL-ACETO-ACETYL-COA Day ⇌ PROPIONYL-COA Day + ACETYL-COA Day  (defaultCompartment Day)

857. LACCOA-RXN (reac_586_Day)
   PROPIONYL-COA Day + D-LACTATE Day ⇌ PROPIONATE Day + D-LACTOYL-COA Day  (defaultCompartment Day)

858. PROPIONATE--COA-LIGASE-RXN (reac_723_Day)
   PROPIONATE Day + ATP Day + CO-A Day ⇌ PROPIONYL-COA Day + PPI Day + AMP Day  (defaultCompartment Day)

859. PANTEPADENYLYLTRAN-RXN (reac_681_Day)
   ATP Day + PANTETHEINE-P Day ⇌ PPI Day + DEPHOSPHO-COA Day  (defaultCompartment Day)

860. PANTOATE-BETA-ALANINE-LIG-RXN (reac_682_Day)
   L-PANTOATE Day + ATP Day + B-ALANINE Day ⇌ PPI Day + PANTOTHENATE Day + AMP Day  (defaultCompartment Day)

861. PANTOTHENATE-KIN-RXN (reac_683_Day)
   ATP Day + PANTOTHENATE Day ⇌ 4-P-PANTOTHENATE Day + ADP Day  (defaultCompartment Day)

862. RXN-6401 (reac_1087_Day)
   B-ALANINE Day + PANTOYL-LACTONE Day ⇌ PANTOTHENATE Day  (defaultCompartment Day)

863. PPGPPSYN-RXN (reac_711_Day)
   WATER Day + GUANOSINE-5DP-3DP Day ⇌ GDP Day + PPI Day  (defaultCompartment Day)

864. PRPPAMIDOTRANS-RXN (reac_729_Day)
   5-P-BETA-D-RIBOSYL-AMINE Day + PPI Day + GLT Day ⇌ GLN Day + WATER Day + PRPP Day  (defaultCompartment Day)

865. RXN-2948 (reac_892_Day)
   INDOLE_ACETATE_AUXIN Day + GLN Day ⇌ WATER Day + INDOLE-3-ACETYL-GLN Day  (defaultCompartment Day)

866. CYSTATHIONINE-BETA-SYNTHASE-RXN (reac_322_Day)
   HOMO-CYS Day + SER Day ⇌ WATER Day + L-CYSTATHIONINE Day  (defaultCompartment Day)

867. CYTOCHROME-C-OXIDASE-RXN (reac_331_Day)
   4 Cytochromes-C-Reduced Day + OXYGEN-MOLECULE Day ⇌ 2 WATER Day + 4 Cytochromes-C Day  (defaultCompartment Day)

868. DHSHIKIMATE-DEHYDRO-RXN (reac_353_Day)
   3-DEHYDRO-SHIKIMATE Day ⇌ WATER Day + 3,4-DIHYDROXYBENZOATE Day  (defaultCompartment Day)

869. DIHYDRODIPICSYN-RXN (reac_357_Day)
   PYRUVATE Day + L-ASPARTATE-SEMIALDEHYDE Day ⇌ 2 WATER Day + 2,3-dihydrodipicolinate Day  (defaultCompartment Day)

870. DIHYDROOROT-RXN (reac_362_Day)
   WATER Day + DI-H-OROTATE Day ⇌ CARBAMYUL-L-ASPARTATE Day  (defaultCompartment Day)

871. DIHYDROPYRIMIDINASE-RXN (reac_366_Day)
   WATER Day + DI-H-URACIL Day ⇌ 3-UREIDO-PROPIONATE Day  (defaultCompartment Day)

872. DIHYDROXYISOVALDEHYDRAT-RXN (reac_367_Day)
   DIOH-ISOVALERATE Day ⇌ WATER Day + 2-KETO-ISOVALERATE Day  (defaultCompartment Day)

873. DIHYDROXYMETVALDEHYDRAT-RXN (reac_368_Day)
   1-KETO-2-METHYLVALERATE Day ⇌ WATER Day + 2-KETO-3-METHYL-VALERATE Day  (defaultCompartment Day)

874. DTDPGLUCDEHYDRAT-RXN (reac_378_Day)
   DTDP-D-GLUCOSE Day ⇌ WATER Day + DTDP-DEOH-DEOXY-GLUCOSE Day  (defaultCompartment Day)

875. ETHYL-RXN (reac_391_Day)
   CPD-68 Day + OXYGEN-MOLECULE Day + ASCORBATE Day ⇌ L-DEHYDRO-ASCORBATE Day + CARBON-DIOXIDE Day + 2 WATER Day + ETHYLENE-CMPD Day + HCN Day  (defaultCompartment Day)

876. MERCAPYSTRANS-RXN (reac_616_Day)
   HCN Day + 3-MERCAPTO-PYRUVATE Day ⇌ PYRUVATE Day + HSCN Day  (defaultCompartment Day)

877. R521-RXN (reac_775_Day)
   WATER Day + HSCN Day ⇌ HS Day + CPD-69 Day  (defaultCompartment Day)

878. SULFITE-REDUCT-RXN (reac_1586_Day)
   3 NADPH Day + SO3 Day ⇌ HS Day + 3 NADP Day  (defaultCompartment Day)

879. SULFITE-REDUCTASE-(FERREDOXIN)-RXN (reac_1587_Day)
   SO3 Day + 6 Reduced-ferredoxins Day ⇌ 6 Oxidized-ferredoxins Day + HS Day  (defaultCompartment Day)

880. PYRUFLAVREDUCT-RXN (reac_742_Day)
   2 Oxidized-ferredoxins Day + PYRUVATE Day + CO-A Day ⇌ 2 Reduced-ferredoxins Day + CARBON-DIOXIDE Day + ACETYL-COA Day  (defaultCompartment Day)

881. RXN-5061 (reac_997_Day)
   2 Oxidized-ferredoxins Day + 5-METHYL-THF Day ⇌ METHYLENE-THF Day + 2 Reduced-ferredoxins Day  (defaultCompartment Day)

882. GLYOHMETRANS-RXN (reac_488_Day)
   WATER Day + METHYLENE-THF Day + GLY Day ⇌ SER Day + THF Day  (defaultCompartment Day)

883. RXN-5641 (reac_1056_Day)
   SER Day ⇌ ETHANOL-AMINE Day + CARBON-DIOXIDE Day  (defaultCompartment Day)

884. AMINO-CARBOXYMUCONATE-SEMIALDEHYDE-RXN (reac_236_Day)
   2-AMINO-3-CARBOXYMUCONATE_SEMIALDEHYDE Day ⇌ 2-AMINOMUCONATE_SEMIALDEHYDE Day + CARBON-DIOXIDE Day  (defaultCompartment Day)

885. AROMATIC-L-AMINO-ACID-DECARBOXYLASE-RXN (reac_256_Day)
   TRP Day ⇌ CARBON-DIOXIDE Day + TRYPTAMINE Day  (defaultCompartment Day)

886. STRICTOSIDINE-SYNTHASE-RXN (reac_1572_Day)
   SECOLOGANIN-CPD Day + TRYPTAMINE Day ⇌ WATER Day + STRICTOSIDINE Day  (defaultCompartment Day)

887. FABAUNSATDEHYDR-RXN (reac_394_Day)
   BETA-HYDROXYDECANOYL-ACP Day ⇌ WATER Day + TRANS-D2-DECENOYL-ACP Day  (defaultCompartment Day)

888. FUMHYDR-RXN (reac_417_Day)
   MAL Day ⇌ WATER Day + FUM Day  (defaultCompartment Day)

889. RXN-22 (reac_868_Day)
   CANAVANINOSUCCINATE Day ⇌ FUM Day + CANAVANINE Day  (defaultCompartment Day)

890. RXN-863 (reac_1351_Day)
   FUM Day + TOLUENE Day ⇌ BENZYLSUCCINATE Day  (defaultCompartment Day)

891. GDPMANDEHYDRA-RXN (reac_431_Day)
   GDP-MANNOSE Day ⇌ WATER Day + GDP-4-DEHYDRO-6-DEOXY-D-MANNOSE Day  (defaultCompartment Day)

892. GDPMANMANHYDRO-RXN (reac_432_Day)
   WATER Day + GDP-MANNOSE Day ⇌ GDP Day + MANNOSE Day  (defaultCompartment Day)

893. MANNKIN-RXN (reac_610_Day)
   MANNOSE Day + ATP Day ⇌ MANNOSE-6P Day + ADP Day  (defaultCompartment Day)

894. MANNPISOM-RXN (reac_614_Day)
   MANNOSE-6P Day ⇌ FRUCTOSE-6P Day  (defaultCompartment Day)

895. R12-RXN (reac_753_Day)
   CPD-26 Day ⇌ FRUCTOSE-6P Day  (defaultCompartment Day)

896. RXN-6182 (reac_1077_Day)
   ALPHA-GLC-6-P Day ⇌ FRUCTOSE-6P Day  (defaultCompartment Day)

897. TRANSALDOL-RXN (reac_1614_Day)
   D-SEDOHEPTULOSE-7-P Day + GAP Day ⇌ FRUCTOSE-6P Day + ERYTHROSE-4P Day  (defaultCompartment Day)

898. SEDOBISALDOL-RXN (reac_1555_Day)
   DIHYDROXY-ACETONE-PHOSPHATE Day + ERYTHROSE-4P Day ⇌ d-sedoheptulose-1,7-p_{2} Day  (defaultCompartment Day)

899. chl E4P tx (chl_E4P_tx_Day)
   ERYTHROSE-4P Day + Pi_str Day ⇌ Pi Day + E4P_str Day  (defaultCompartment Day)

900. chl_Ald2 (chl_Ald2_Day)
   DHAP_str Day + E4P_str Day ⇌ SBP_str Day  (defaultCompartment Day)

901. chl_SBPase (chl_SBPase_Day)
   SBP_str Day ⇌ S7P_str Day + Pi_str Day  (defaultCompartment Day)

902. chl DHAP tx (chl_DHAP_tx_Day)
   DIHYDROXY-ACETONE-PHOSPHATE Day + Pi_str Day ⇌ DHAP_str Day + Pi Day  (defaultCompartment Day)

903. chl_Ald1 (chl_Ald1_Day)
   DHAP_str Day + GAP_str Day ⇌ FBP_str Day  (defaultCompartment Day)

904. chl_FBPase (chl_FBPase_Day)
   FBP_str Day ⇌ F6P_str Day + Pi_str Day  (defaultCompartment Day)

905. chl_PGI (chl_PGI_Day)
   F6P_str Day ⇌ G6P_str Day  (defaultCompartment Day)

906. chl G6P tx (chl_G6P_tx_Day)
   GLC-6-P Day + Pi_str Day ⇌ Pi Day + G6P_str Day  (defaultCompartment Day)

907. chl_PGM (chl_PGM_Day)
   G6P_str Day ⇌ G1P_str Day  (defaultCompartment Day)

908. chl_StPase (chl_StPase_Day)
   Starch_str Day + Pi_str Day ⇌ G1P_str Day  (defaultCompartment Day)

909. R83-RXN (reac_790_Day)
   WATER Day + 2-HYDROXY-3-KETO-5-METHYLTHIO-1-PHOSPHOP Day ⇌ CPD-85 Day + Pi Day  (defaultCompartment Day)

910. RIBOPHOSPHAT-RXN (reac_799_Day)
   WATER Day + CPD-1086 Day ⇌ AMINO-RIBOSYLAMINO-1H-3H-PYR-DIONE Day + Pi Day  (defaultCompartment Day)

911. RXN-4309 (reac_949_Day)
   WATER Day + CPD-4201 Day ⇌ Pi Day + CPD-4203 Day  (defaultCompartment Day)

912. RXN-4310 (reac_950_Day)
   WATER Day + CPD-4202 Day ⇌ CPD-4204 Day + Pi Day  (defaultCompartment Day)

913. RXN-4311 (reac_951_Day)
   WATER Day + CPD-4203 Day ⇌ CPD-4205 Day + Pi Day  (defaultCompartment Day)

914. RXN-4312 (reac_952_Day)
   WATER Day + CPD-4204 Day ⇌ CPD-4206 Day + Pi Day  (defaultCompartment Day)

915. RXN-4313 (reac_953_Day)
   WATER Day + CPD-4205 Day ⇌ CPD-4207 Day + Pi Day  (defaultCompartment Day)

916. RXN-4314 (reac_954_Day)
   WATER Day + CPD-4206 Day ⇌ Pi Day + CPD-4208 Day  (defaultCompartment Day)

917. RXN-4542 (reac_966_Day)
   WATER Day + CPD-4443 Day ⇌ Pi Day + CPD-4442 Day  (defaultCompartment Day)

918. RXN-5183 (reac_1018_Day)
   PROTON Day + NADPH Day + N2ACETYL-ALPHA-NP Day ⇌ NADP Day + N-ACETYL-AAA-SEMIALDEHYDE Day + Pi Day  (defaultCompartment Day)

919. RXN-2602 (reac_881_Day)
   NADPH Day + CONIFERYL-ALDEHYDE Day ⇌ NADP Day + CONIFERYL-ALCOHOL Day  (defaultCompartment Day)

920. RXN-2962-(NADP) (reac_895_Day)
   S-HYDROXYMETHYLGLUTATHIONE Day + NADP Day ⇌ NADPH Day + CPD-548 Day + PROTON Day  (defaultCompartment Day)

921. RXN-3142 (reac_898_Day)
   3 MALONYL-COA Day + COUMARYL-COA Day + NADPH Day ⇌ WATER Day + CPD-3041 Day + 3 CARBON-DIOXIDE Day + 4 CO-A Day + NADP Day  (defaultCompartment Day)

922. RXN-3283 (reac_900_Day)
   2 NADPH Day + OXYGEN-MOLECULE Day + CPD-3061 Day ⇌ WATER Day + 2 NADP Day + 2-HYDROXYISOFLAVANONE Day  (defaultCompartment Day)

923. RXN-3522 (reac_911_Day)
   NADPH Day + 2 CPD-318 Day ⇌ NADP Day + 2 ASCORBATE Day  (defaultCompartment Day)

924. GALACTONOLACTONE-DEHYDROGENASE-RXN (reac_420_Day)
   CPD-330 Day + 2 Cytochromes-C Day ⇌ 2 Cytochromes-C-Reduced Day + ASCORBATE Day  (defaultCompartment Day)

925. L-ASCORBATE-OXIDASE-RXN (reac_578_Day)
   OXYGEN-MOLECULE Day + 2 ASCORBATE Day ⇌ 2 WATER Day + 2 L-DEHYDRO-ASCORBATE Day  (defaultCompartment Day)

926. GLUCONATE-DEHYDRATASE-RXN (reac_446_Day)
   GLUCONATE Day ⇌ WATER Day + 2-DEHYDRO-3-DEOXY-D-GLUCONATE Day  (defaultCompartment Day)

927. GLUCONOLACT-RXN (reac_448_Day)
   WATER Day + GLC-D-LACTONE Day ⇌ GLUCONATE Day  (defaultCompartment Day)

928. HISTCYCLOHYD-RXN (reac_522_Day)
   WATER Day + PHOSPHORIBOSYL-AMP Day ⇌ PHOSPHORIBOSYL-FORMIMINO-AICAR-P Day  (defaultCompartment Day)

929. PRIBFAICARPISOM-RXN (reac_718_Day)
   PHOSPHORIBOSYL-FORMIMINO-AICAR-P Day ⇌ PHOSPHORIBULOSYL-FORMIMINO-AICAR-P Day  (defaultCompartment Day)

930. HYDROPEROXIDE-DEHYDRATASE-RXN (reac_541_Day)
   CPD-59 Day ⇌ WATER Day + EPOXYOCTA-CPD Day  (defaultCompartment Day)

931. HYDROXYPRODEHYDROG-RXN (reac_545_Day)
   OXYGEN-MOLECULE Day + 2 L-4-HYDROXY-PROLINE Day ⇌ 2 WATER Day + 2 PYRROLINE-HYDROXY-CARBOXYLATE Day  (defaultCompartment Day)

932. IGPSYN-RXN (reac_551_Day)
   CARBOXYPHENYLAMINO-DEOXYRIBULOSE-P Day ⇌ WATER Day + INDOLE-3-GLYCEROL-P Day + CARBON-DIOXIDE Day  (defaultCompartment Day)

933. IMIDPHOSDEHYD-RXN (reac_553_Day)
   D-ERYTHRO-IMIDAZOLE-GLYCEROL-P Day ⇌ WATER Day + IMIDAZOLE-ACETOL-P Day  (defaultCompartment Day)

934. IMPCYCLOHYDROLASE-RXN (reac_555_Day)
   WATER Day + IMP Day ⇌ PHOSPHORIBOSYL-FORMAMIDO-CARBOXAMIDE Day  (defaultCompartment Day)

935. KETOLACTOSE-RXN (reac_575_Day)
   WATER Day + 3-KETOLACTOSE Day ⇌ GLC Day + CPD-1242 Day  (defaultCompartment Day)

936. RXN-1804 (reac_850_Day)
   1-KESTOTRIOSE Day + SUCROSE Day ⇌ GLC Day + BIFURCOSE Day  (defaultCompartment Day)

937. RXN-5341 (reac_1029_Day)
   WATER Day + LINAMARIN Day ⇌ GLC Day + 2-HYDROXY-2-METHYLPROPANENITRILE Day  (defaultCompartment Day)

938. RXN-7082 (reac_1111_Day)
   WATER Day + CPD-6562 Day ⇌ GLC Day + CPD-6366 Day  (defaultCompartment Day)

939. RXN-8036 (reac_1237_Day)
   WATER Day + CPD-7417 Day ⇌ GLC Day + CPD-7418 Day  (defaultCompartment Day)

940. SUCROSE-1F-FRUCTOSYLTRANSFERASE-RXN (reac_1580_Day)
   2 SUCROSE Day ⇌ GLC Day + F-BETA-D-FRUCTOSYLSUCROSE Day  (defaultCompartment Day)

941. TREHALA-RXN (reac_1615_Day)
   WATER Day + TREHALOSE Day ⇌ 2 GLC Day  (defaultCompartment Day)

942. RXN-8037 (reac_1238_Day)
   CPD-7418 Day ⇌ WATER Day + COUMARIN Day  (defaultCompartment Day)

943. LACCASE-RXN (reac_585_Day)
   4 CATECHOL Day + OXYGEN-MOLECULE Day ⇌ 2 WATER Day + 4 BENZOSEMIQUINONE Day  (defaultCompartment Day)

944. LACTOYL-COA-DEHYDRATASE-RXN (reac_589_Day)
   D-LACTOYL-COA Day ⇌ WATER Day + ACRYLYL-COA Day  (defaultCompartment Day)

945. MANNONDEHYDRAT-RXN (reac_611_Day)
   D-MANNONATE Day ⇌ WATER Day + 2-DEHYDRO-3-DEOXY-D-GLUCONATE Day  (defaultCompartment Day)

946. METHENYLTHFCYCLOHYDRO-RXN (reac_619_Day)
   WATER Day + 5,10-methenyl-thf Day ⇌ 10-FORMYL-THF Day  (defaultCompartment Day)

947. GART-RXN (reac_425_Day)
   5-PHOSPHO-RIBOSYL-GLYCINEAMIDE Day + 10-FORMYL-THF Day ⇌ THF Day + 5-P-RIBOSYL-N-FORMYLGLYCINEAMIDE Day  (defaultCompartment Day)

948. GLYCINE-FORMIMINOTRANSFERASE-RXN (reac_484_Day)
   CPD-671 Day + GLY Day ⇌ THF Day + N-FORMIMINO-GLYCINE Day  (defaultCompartment Day)

949. RXN-6102 (reac_1074_Day)
   ATP Day + THF Day + GLT Day ⇌ CPD-5725 Day + ADP Day + Pi Day  (defaultCompartment Day)

950. RXN-5647 (reac_1059_Day)
   WATER Day + PHOSPHORYL-CHOLINE Day ⇌ Pi Day + CHOLINE Day  (defaultCompartment Day)

951. CHOLINE-KINASE-RXN (reac_301_Day)
   ATP Day + CHOLINE Day ⇌ PHOSPHORYL-CHOLINE Day + ADP Day  (defaultCompartment Day)

952. RXN-5643 (reac_1058_Day)
   CPD-5441 Day + S-ADENOSYLMETHIONINE Day ⇌ PHOSPHORYL-CHOLINE Day + ADENOSYL-HOMO-CYS Day  (defaultCompartment Day)

953. RXN-1143 (reac_821_Day)
   S-ADENOSYLMETHIONINE Day + 5-HYDROXY-CONIFERALDEHYDE Day ⇌ SINAPALDEHYDE Day + ADENOSYL-HOMO-CYS Day  (defaultCompartment Day)

954. RXN-2542 (reac_874_Day)
   MPBQ Day + S-ADENOSYLMETHIONINE Day ⇌ ADENOSYL-HOMO-CYS Day + DMPBQ Day  (defaultCompartment Day)

955. RXN-2543 (reac_875_Day)
   DMPBQ Day ⇌ GAMA-TOCOPHEROL Day  (defaultCompartment Day)

956. TOCOPHEROL-O-METHYLTRANSFERASE-RXN (reac_1610_Day)
   S-ADENOSYLMETHIONINE Day + GAMA-TOCOPHEROL Day ⇌ ALPHA-TOCOPHEROL Day + ADENOSYL-HOMO-CYS Day  (defaultCompartment Day)

957. RXN-2562 (reac_877_Day)
   DELTA-TOCOPHEROL Day + S-ADENOSYLMETHIONINE Day ⇌ BETA-TOCOPHEROL Day + ADENOSYL-HOMO-CYS Day  (defaultCompartment Day)

958. RXN-2762 (reac_885_Day)
   2-METHYL-6-SOLANYL-14-BENZOQUINONE Day + S-ADENOSYLMETHIONINE Day ⇌ ADENOSYL-HOMO-CYS Day + PLASTOQUINONE-9 Day  (defaultCompartment Day)

959. RXN-3422 (reac_905_Day)
   5-HYDROXY-FERULIC-ACID Day + S-ADENOSYLMETHIONINE Day ⇌ SINAPATE Day + ADENOSYL-HOMO-CYS Day  (defaultCompartment Day)

960. RXN-3481 (reac_907_Day)
   DAIDZEIN Day + S-ADENOSYLMETHIONINE Day ⇌ ADENOSYL-HOMO-CYS Day + CPD-3343 Day  (defaultCompartment Day)

961. RXN-3501 (reac_909_Day)
   CPD-3041 Day + S-ADENOSYLMETHIONINE Day ⇌ CPD-3361 Day + ADENOSYL-HOMO-CYS Day  (defaultCompartment Day)

962. RXN-3542 (reac_914_Day)
   DAIDZEIN Day + S-ADENOSYLMETHIONINE Day ⇌ FORMONONETIN Day + ADENOSYL-HOMO-CYS Day  (defaultCompartment Day)

963. RXN-3625 (reac_918_Day)
   CPD-3502 Day ⇌ WATER Day + FORMONONETIN Day  (defaultCompartment Day)

964. RXN-3762 (reac_922_Day)
   NADPH Day + FORMONONETIN Day + OXYGEN-MOLECULE Day ⇌ WATER Day + NADP Day + CALYCOSIN Day  (defaultCompartment Day)

965. RXN-3763 (reac_923_Day)
   NADPH Day + OXYGEN-MOLECULE Day + CALYCOSIN Day ⇌ 2 WATER Day + CPD-3628 Day + NADP Day  (defaultCompartment Day)

966. RXN-3562 (reac_915_Day)
   NADPH Day + 2-HYDROXYFORMONONETIN Day ⇌ NADP Day + CPD-3401 Day  (defaultCompartment Day)

967. RXN-3601 (reac_916_Day)
   NADPH Day + CPD-3401 Day + PROTON Day ⇌ CPD-3441 Day + NADP Day  (defaultCompartment Day)

968. RXN-3761 (reac_921_Day)
   NADPH Day + BIOCHANIN-A Day + OXYGEN-MOLECULE Day ⇌ WATER Day + CPD-3622 Day + NADP Day  (defaultCompartment Day)

969. RXN-3765 (reac_924_Day)
   CPD-3628 Day + NADPH Day + OXYGEN-MOLECULE Day ⇌ WATER Day + CPD-3629 Day + NADP Day  (defaultCompartment Day)

970. RXN-3766 (reac_925_Day)
   NADPH Day + CPD-3629 Day ⇌ CPD-3630 Day + NADP Day  (defaultCompartment Day)

971. RXN-3768 (reac_926_Day)
   NADPH Day + CPD-3630 Day ⇌ WATER Day + NADP Day + CPD-3631 Day  (defaultCompartment Day)

972. RXN-4144 (reac_928_Day)
   2 NADPH Day + ALPHA-METHYL-5-ALPHA-ERGOSTA Day ⇌ 2 NADP Day + CPD-4081 Day  (defaultCompartment Day)

973. RXN-4210 (reac_931_Day)
   2 NADPH Day + CPD-4126 Day ⇌ CPD-4127 Day + 2 NADP Day  (defaultCompartment Day)

974. RXN-4225 (reac_935_Day)
   CPD-707 Day + NADPH Day + OXYGEN-MOLECULE Day ⇌ WATER Day + CPD-3943 Day + NADP Day  (defaultCompartment Day)

975. RXN-4229 (reac_938_Day)
   NADPH Day + CPD-3945 Day ⇌ CPD-3946 Day + NADP Day  (defaultCompartment Day)

976. RXN-4230 (reac_939_Day)
   CPD-709 Day + NADPH Day + OXYGEN-MOLECULE Day ⇌ WATER Day + CPD-3946 Day + NADP Day  (defaultCompartment Day)

977. RXN-4231 (reac_940_Day)
   CPD-698 Day + NADPH Day + OXYGEN-MOLECULE Day ⇌ WATER Day + CPD-3945 Day + NADP Day  (defaultCompartment Day)

978. RXN-4242 (reac_941_Day)
   NADP Day + CPD-707 Day ⇌ NADPH Day + CPD-8135 Day  (defaultCompartment Day)

979. RXN-4243 (reac_942_Day)
   CPD-4143 Day + NADP Day ⇌ NADPH Day + CPD-4162 Day  (defaultCompartment Day)

980. RXN-4304 (reac_944_Day)
   NADPH Day + WATER Day + CPD-4201 Day ⇌ NADP Day + CPD-4202 Day  (defaultCompartment Day)

981. RXN-4306 (reac_946_Day)
   NADPH Day + WATER Day + CPD-4203 Day ⇌ CPD-4204 Day + NADP Day  (defaultCompartment Day)

982. RXN-4308 (reac_948_Day)
   NADPH Day + WATER Day + CPD-4205 Day ⇌ NADP Day + CPD-4206 Day  (defaultCompartment Day)

983. RXN-4801 (reac_990_Day)
   CPD-4664 Day + 2 NADPH Day + OXYGEN-MOLECULE Day ⇌ WATER Day + CPD-4663 Day + 2 NADP Day  (defaultCompartment Day)

984. RXN-4802 (reac_991_Day)
   CPD-4664 Day + 2 NADPH Day + OXYGEN-MOLECULE Day ⇌ WATER Day + CPD-4662 Day + 2 NADP Day  (defaultCompartment Day)

985. RXN-4803 (reac_992_Day)
   CPD-4663 Day + 2 NADPH Day + OXYGEN-MOLECULE Day ⇌ WATER Day + CPD-4661 Day + 2 NADP Day  (defaultCompartment Day)

986. RXN-4804 (reac_993_Day)
   CPD-4662 Day + 2 NADPH Day + OXYGEN-MOLECULE Day ⇌ WATER Day + CPD-4661 Day + 2 NADP Day  (defaultCompartment Day)

987. RXN-5161 (reac_1010_Day)
   CPD-1090 Day + NADP Day ⇌ NADPH Day + CPD-4941 Day  (defaultCompartment Day)

988. RXN-5162 (reac_1011_Day)
   CPD-4941 Day + NADP Day ⇌ NADPH Day + CPD-4942 Day  (defaultCompartment Day)

989. RXN-5163 (reac_1012_Day)
   NADPH Day + CPD-4942 Day ⇌ CPD-1909 Day + NADP Day  (defaultCompartment Day)

990. RXN-5164 (reac_1013_Day)
   NADPH Day + CPD-4942 Day ⇌ CPD-4943 Day + NADP Day  (defaultCompartment Day)

991. RXN-5165 (reac_1014_Day)
   NADPH Day + CPD-4943 Day ⇌ NADP Day + CPD-4944 Day  (defaultCompartment Day)

992. RXN-5166 (reac_1015_Day)
   NADPH Day + CPD-4943 Day ⇌ NADP Day + CPD-4945 Day  (defaultCompartment Day)

993. RXN-5221 (reac_1021_Day)
   CPD-4942 Day + 2 NADPH Day + OXYGEN-MOLECULE Day ⇌ 2 WATER Day + 2 NADP Day + CPD-4981 Day  (defaultCompartment Day)

994. RXN-5242 (reac_1022_Day)
   PROTON Day + NADPH Day + ENT-KAUR-16-EN-19-OL Day + OXYGEN-MOLECULE Day ⇌ 2 WATER Day + ENT-KAUR-16-EN-19-AL Day + NADP Day  (defaultCompartment Day)

995. RXN-525 (reac_1023_Day)
   DIHYDROKAEMPFEROL-CMPD Day + NADPH Day + OXYGEN-MOLECULE Day ⇌ WATER Day + CPD-474 Day + NADP Day  (defaultCompartment Day)

996. RXN-5282 (reac_1025_Day)
   MG-PROTOPORPHYRIN-MONOMETHYL-ESTER Day + PROTON Day + NADPH Day + OXYGEN-MOLECULE Day ⇌ WATER Day + 13-HYDROXY-MAGNESIUM-PROTOPORP Day + NADP Day  (defaultCompartment Day)

997. RXN-5283 (reac_1026_Day)
   PROTON Day + NADPH Day + 13-HYDROXY-MAGNESIUM-PROTOPORP Day + OXYGEN-MOLECULE Day ⇌ 2 WATER Day + 131-OXO-MAGNESIUM-PROTOPORPHYRIN-IX-13-M Day + NADP Day  (defaultCompartment Day)

998. RXN-5284 (reac_1027_Day)
   131-OXO-MAGNESIUM-PROTOPORPHYRIN-IX-13-M Day + PROTON Day + NADPH Day + OXYGEN-MOLECULE Day ⇌ 2 WATER Day + DIVINYL-PROTOCHLOROPHYLLIDE-A Day + NADP Day  (defaultCompartment Day)

999. RXN-5285 (reac_1028_Day)
   NADPH Day + DIVINYL-PROTOCHLOROPHYLLIDE-A Day + PROTON Day ⇌ DIVINYLCHLOROPHYLLIDE-A Day + NADP Day  (defaultCompartment Day)

1000. RXN-5603-(NADP) (reac_1055_Day)
   NADP Day + CPD-341 Day ⇌ NADPH Day + INDOLE_ACETALDEHYDE Day  (defaultCompartment Day)

1001. RXN-5901 (reac_1062_Day)
   NADPH Day + ACETOACETYL-COA Day ⇌ CPD-650 Day + NADP Day  (defaultCompartment Day)

1002. RXN-5921-(NADP) (reac_1064_Day)
   PROTON Day + NADPH Day + DL-CARNITINE Day + OXYGEN-MOLECULE Day ⇌ WATER Day + TRIMETHYLAMINE Day + CPD-5682 Day + NADP Day  (defaultCompartment Day)

1003. RXN-5961 (reac_1065_Day)
   CPD1F-118 Day + NADPH Day + OXYGEN-MOLECULE Day ⇌ WATER Day + NADP Day + CPD-5661 Day  (defaultCompartment Day)

1004. RXN-5962 (reac_1066_Day)
   NADPH Day + OXYGEN-MOLECULE Day + CPD-5661 Day ⇌ WATER Day + CPD1F-119 Day + NADP Day  (defaultCompartment Day)

1005. RXN-600 (reac_1069_Day)
   NADPH Day + CPD-474 Day ⇌ NADP Day + CPD-590 Day  (defaultCompartment Day)

1006. RXN-6002-(NADP) (reac_1071_Day)
   WATER Day + CPD-5682 Day + NADP Day ⇌ PROTON Day + NADPH Day + MAL Day  (defaultCompartment Day)

1007. RXN-6002-(NAD) (reac_1070_Day)
   NAD Day + WATER Day + CPD-5682 Day ⇌ NADH Day + PROTON Day + MAL Day  (defaultCompartment Day)

1008. chl MalOxAc tx (chl_MalOxAc_tx_Day)
   OXALACETIC_ACID Day + MAL_str Day ⇌ OAA_str Day + MAL Day  (defaultCompartment Day)

1009. chl_MalDH (chl_MalDH_Day)
   NADP_str Day + MAL_str Day ⇌ OAA_str Day + NADPH_str Day + x_Proton_str Day  (defaultCompartment Day)

1010. chl_G3Pdh (chl_G3Pdh_Day)
   BPGA_str Day + x_Proton_str Day + NADPH_str Day ⇌ GAP_str Day + NADP_str Day + Pi_str Day  (defaultCompartment Day)

1011. chl GAP tx (chl_GAP_tx_Day)
   Pi_str Day + GAP Day ⇌ Pi Day + GAP_str Day  (defaultCompartment Day)

1012. chl_TKL1 (chl_TKL1_Day)
   GAP_str Day + F6P_str Day ⇌ X5P_str Day + E4P_str Day  (defaultCompartment Day)

1013. chl_TKL2 (chl_TKL2_Day)
   S7P_str Day + GAP_str Day ⇌ X5P_str Day + R5P_str Day  (defaultCompartment Day)

1014. chl_R5Piso (chl_R5Piso_Day)
   R5P_str Day ⇌ Ru5P_str Day  (defaultCompartment Day)

1015. chl_X5Piso (chl_X5Piso_Day)
   X5P_str Day ⇌ Ru5P_str Day  (defaultCompartment Day)

1016. chl Ru5P tx (chl_Ru5P_tx_Day)
   RIBULOSE-5P Day + Pi_str Day ⇌ Pi Day + R5P_str Day  (defaultCompartment Day)

1017. RXN-6261 (reac_1079_Day)
   CPD-691 Day + ATP Day + R-1-AMINOPROPAN-2-YL-PHOSPHATE Day ⇌ ADP Day + Pi Day + ADENOSYLCOBINAMIDE-P Day  (defaultCompartment Day)

1018. RXN-7607 (reac_1145_Day)
   WATER Day + IMP Day ⇌ Pi Day + INOSINE Day  (defaultCompartment Day)

1019. INOSINEKIN-RXN (reac_560_Day)
   INOSINE Day + ATP Day ⇌ IMP Day + ADP Day  (defaultCompartment Day)

1020. RXN-7703 (reac_1180_Day)
   NADPH Day + WATER Day ⇌ NADH Day + Pi Day  (defaultCompartment Day)

1021. RXN-5921-(NAD) (reac_1063_Day)
   NADH Day + PROTON Day + DL-CARNITINE Day + OXYGEN-MOLECULE Day ⇌ TRIMETHYLAMINE Day + NAD Day + WATER Day + CPD-5682 Day  (defaultCompartment Day)

1022. RXN-6021 (reac_1073_Day)
   NAD Day + CHOLINE Day ⇌ BETAINE_ALDEHYDE Day + NADH Day + PROTON Day  (defaultCompartment Day)

1023. RXN-6268 (reac_1080_Day)
   BETAINE-ALDEHYDE-HYDRATE Day ⇌ WATER Day + BETAINE_ALDEHYDE Day  (defaultCompartment Day)

1024. METHYLACYLYLCOA-HYDROXY-RXN (reac_623_Day)
   WATER Day + METHACRYLYL-COA Day ⇌ 3-HYDROXY-ISOBUTYRYL-COA Day  (defaultCompartment Day)

1025. METHYLGLUTACONYL-COA-HYDRATASE-RXN (reac_626_Day)
   3-HYDROXY-3-METHYL-GLUTARYL-COA Day ⇌ WATER Day + TRANS-3-METHYL-GLUTACONYL-COA Day  (defaultCompartment Day)

1026. O-SUCCINYLBENZOATE-COA-SYN-RXN (reac_665_Day)
   SUCCINYL-OH-CYCLOHEXADIENE-COOH Day ⇌ WATER Day + O-SUCCINYLBENZOATE Day  (defaultCompartment Day)

1027. POLYAMINE-OXIDASE-RXN (reac_708_Day)
   N1-ACETYLSPERMINE Day + WATER Day + OXYGEN-MOLECULE Day ⇌ CPD-568 Day + 3-AMINO-PROPANAL Day + HYDROGEN-PEROXIDE Day  (defaultCompartment Day)

1028. L-ASPARTATE-OXID-RXN (reac_580_Day)
   L-ASPARTATE Day + OXYGEN-MOLECULE Day ⇌ HYDROGEN-PEROXIDE Day + IMINOASPARTATE Day  (defaultCompartment Day)

1029. PNPOXI-RXN (reac_707_Day)
   OXYGEN-MOLECULE Day + PYRIDOXINE-5P Day ⇌ PYRIDOXAL_PHOSPHATE Day + HYDROGEN-PEROXIDE Day  (defaultCompartment Day)

1030. RXN-3521 (reac_910_Day)
   2 ASCORBATE Day + HYDROGEN-PEROXIDE Day ⇌ 2 WATER Day + 2 CPD-318 Day  (defaultCompartment Day)

1031. PORPHOBILSYNTH-RXN (reac_709_Day)
   2 5-AMINO-LEVULINATE Day ⇌ 2 WATER Day + PORPHOBILINOGEN Day  (defaultCompartment Day)

1032. PREPHENATEDEHYDRAT-RXN (reac_717_Day)
   PREPHENATE Day ⇌ WATER Day + PHENYL-PYRUVATE Day + CARBON-DIOXIDE Day  (defaultCompartment Day)

1033. PSEUDOURIDYLATE-SYNTHASE-RXN (reac_734_Day)
   URACIL Day + RIBOSE-5P Day ⇌ WATER Day + PSEUDOURIDINE-5-P Day  (defaultCompartment Day)

1034. R127-RXN (reac_754_Day)
   WATER Day + XANTHINE Day ⇌ 5-UREIDO-4-IMIDAZOLE_CARBOXYLATE Day  (defaultCompartment Day)

1035. R145-RXN (reac_757_Day)
   CPD-1063 Day ⇌ WATER Day + CPD-84 Day  (defaultCompartment Day)

1036. R310-RXN (reac_764_Day)
   WATER Day + ACRYLONITRILE Day ⇌ ACRYLAMIDE Day  (defaultCompartment Day)

1037. R312-RXN (reac_766_Day)
   EPYRIDALDOX Day ⇌ WATER Day + 3-CYANOPYRIDINE Day  (defaultCompartment Day)

1038. R344-RXN (reac_773_Day)
   WATER Day + CPD-694 Day + ATP Day ⇌ P3I Day + CPD-690 Day  (defaultCompartment Day)

1039. R63-RXN (reac_786_Day)
   WATER Day + CPD-60 Day ⇌ N-FORMIMINO-GLYCINE Day  (defaultCompartment Day)

1040. R9-RXN (reac_791_Day)
   CPD-650 Day ⇌ WATER Day + CROTONYL-COA Day  (defaultCompartment Day)

1041. RXN-1065 (reac_807_Day)
   WATER Day + 910-EPOXY-18-HYDROXYSTEARATE Day ⇌ 91018-TRIHYDROXYSTEARATE Day  (defaultCompartment Day)

1042. RXN-1403 (reac_833_Day)
   INDOLE-3-ACETALDOXIME Day ⇌ WATER Day + INDOLEYL-CPD Day  (defaultCompartment Day)

1043. RXN-1827 (reac_851_Day)
   WATER Day + 2 1-4-alpha-D-Glucan Day ⇌ ALPHA-MALTOSE Day  (defaultCompartment Day)

1044. RXN-2141 (reac_867_Day)
   WATER Day + ALPHA-MALTOSE Day ⇌ 2 ALPHA-GLUCOSE Day  (defaultCompartment Day)

1045. RXN0-5183 (reac_1386_Day)
   WATER Day + MALTOTRIOSE Day ⇌ ALPHA-GLUCOSE Day + MALTOSE Day  (defaultCompartment Day)

1046. RXN-2001 (reac_857_Day)
   CO-A Day + CPD-674 Day ⇌ WATER Day + CINNAMOYL-COA Day  (defaultCompartment Day)

1047. RXN-2002 (reac_858_Day)
   WATER Day + CINNAMOYL-COA Day ⇌ HYDROXYCINNAMOYL-COA Day  (defaultCompartment Day)

1048. RXN-2009 (reac_864_Day)
   WATER Day + SALICYLOYL-COA Day ⇌ CO-A Day + CPD-110 Day  (defaultCompartment Day)

1049. NAPHTHOATE-SYN-RXN (reac_650_Day)
   O-SUCCINYLBENZOYL-COA Day ⇌ CO-A Day + DIHYDROXYNAPHTHOATE Day  (defaultCompartment Day)

1050. RXN-7568 (reac_1136_Day)
   PHYTYL-PYROPHOSPHATE Day + DIHYDROXYNAPHTHOATE Day ⇌ CPD-6947 Day + PPI Day + CARBON-DIOXIDE Day  (defaultCompartment Day)

1051. PRTRANS-RXN (reac_731_Day)
   PPI Day + N-(5-PHOSPHORIBOSYL)-ANTHRANILATE Day ⇌ ANTHRANILATE Day + PRPP Day  (defaultCompartment Day)

1052. QUINOPRIBOTRANS-RXN (reac_749_Day)
   PPI Day + NICOTINATE_NUCLEOTIDE Day + CARBON-DIOXIDE Day ⇌ QUINOLINATE Day + PRPP Day  (defaultCompartment Day)

1053. URACIL-PRIBOSYLTRANS-RXN (reac_1650_Day)
   PPI Day + UMP Day ⇌ URACIL Day + PRPP Day  (defaultCompartment Day)

1054. URA-PHOSPH-RXN (reac_1649_Day)
   Pi Day + DEOXYURIDINE Day ⇌ DEOXY-RIBOSE-1P Day + URACIL Day  (defaultCompartment Day)

1055. URPHOS-RXN (reac_1658_Day)
   Pi Day + URIDINE Day ⇌ RIBOSE-1P Day + URACIL Day  (defaultCompartment Day)

1056. XANTHOSINEPHOSPHORY-RXN (reac_1661_Day)
   Pi Day + XANTHOSINE Day ⇌ RIBOSE-1P Day + XANTHINE Day  (defaultCompartment Day)

1057. RXN0-363 (reac_1377_Day)
   WATER Day + XANTHOSINE Day ⇌ RIBOSE Day + XANTHINE Day  (defaultCompartment Day)

1058. RXN-4315 (reac_955_Day)
   WATER Day + CPD-4207 Day ⇌ RIBOSE Day + CPD-4209 Day  (defaultCompartment Day)

1059. RXN-4318 (reac_958_Day)
   WATER Day + CPD-4208 Day ⇌ CPD-4210 Day + RIBOSE Day  (defaultCompartment Day)

1060. RXN-4541 (reac_965_Day)
   WATER Day + CPD-4442 Day ⇌ RIBOSE Day + CPD-4441 Day  (defaultCompartment Day)

1061. RXN-4317 (reac_957_Day)
   WATER Day + CPD-4209 Day ⇌ CPD-4210 Day + 2 PROTON Day  (defaultCompartment Day)

1062. RXN-4316 (reac_956_Day)
   WATER Day + CPD-4207 Day ⇌ CPD-4208 Day + 2 PROTON Day  (defaultCompartment Day)

1063. RXN-7183-(NAD) (reac_1118_Day)
   NAD Day + l-delta(1)-pyrroline_5-carboxylate Day + WATER Day ⇌ NADH Day + PROTON Day + GLT Day  (defaultCompartment Day)

1064. PREPHENATE-TRANSAMINE-RXN (reac_716_Day)
   PREPHENATE Day + GLT Day ⇌ CPD-659 Day + 2-KETOGLUTARATE Day  (defaultCompartment Day)

1065. PSERTRANSAM-RXN (reac_732_Day)
   3-P-SERINE Day + 2-KETOGLUTARATE Day ⇌ 3-P-HYDROXYPYRUVATE Day + GLT Day  (defaultCompartment Day)

1066. PSERTRANSAMPYR-RXN (reac_733_Day)
   3OH-4P-OH-ALPHA-KETOBUTYRATE Day + GLT Day ⇌ 4-PHOSPHONOOXY-THREONINE Day + 2-KETOGLUTARATE Day  (defaultCompartment Day)

1067. RXN-5184 (reac_1019_Day)
   GLT Day + N-ACETYL-AAA-SEMIALDEHYDE Day ⇌ 2-KETOGLUTARATE Day + N-ACETYL-L-LYSINE Day  (defaultCompartment Day)

1068. RXN-5185 (reac_1020_Day)
   WATER Day + N-ACETYL-L-LYSINE Day ⇌ LYS Day + ACET Day  (defaultCompartment Day)

1069. RXN-721 (reac_1125_Day)
   CYS Day + CPD-667 Day ⇌ L-CYSTATHIONINE Day + ACET Day  (defaultCompartment Day)

1070. RXN-744 (reac_1133_Day)
   3 OXYGEN-MOLECULE Day + CPD-730 Day ⇌ CPD-731 Day + 3 ACET Day  (defaultCompartment Day)

1071. UDPACYLGLCNACDEACETYL-RXN (reac_1640_Day)
   WATER Day + UDP-OHMYR-ACETYLGLUCOSAMINE Day ⇌ UDP-OHMYR-GLUCOSAMINE Day + ACET Day  (defaultCompartment Day)

1072. RXN-745 (reac_1134_Day)
   CPD-731 Day ⇌ CPD-734 Day  (defaultCompartment Day)

1073. RXN1F-28 (reac_1422_Day)
   CPD-734 Day + S-ADENOSYLMETHIONINE Day ⇌ CPD1F-2 Day + ADENOSYL-HOMO-CYS Day  (defaultCompartment Day)

1074. RXN-3624 (reac_917_Day)
   2-HYDROXYISOFLAVANONE Day + S-ADENOSYLMETHIONINE Day ⇌ CPD-3502 Day + ADENOSYL-HOMO-CYS Day  (defaultCompartment Day)

1075. RXN-3642 (reac_919_Day)
   S-ADENOSYLMETHIONINE Day + CPD-3141 Day ⇌ CPD-3521 Day + ADENOSYL-HOMO-CYS Day  (defaultCompartment Day)

1076. RXN-3645 (reac_920_Day)
   S-ADENOSYLMETHIONINE Day + CPD-3141 Day ⇌ BIOCHANIN-A Day + ADENOSYL-HOMO-CYS Day  (defaultCompartment Day)